Nicotinate and nicotinamide metabolism - Mycobacterium tuberculosis KZN 605
KEGG pathway mtz00760
Organism: Mycobacterium tuberculosis KZN 605 (Prokaryotes > Bacteria > Actinomycetota > Mycobacterium)
Projected from a reference pathway through KEGG orthologs, so not all of it need apply to this organism.
Class: Metabolism > Metabolism of cofactors and vitamins

[NAD biosynthesis, aspartate => quinolinate => NAD (module M00115, complete in this genome)]
1) L-Aspartate => Iminoaspartate. L-Aspartate + Oxygen <=> Iminoaspartate + Hydrogen peroxide (R00481, EC 1.4.3.16). Catalysed by L-aspartate oxidase: TBXG_002381.
2) Iminoaspartate => Quinolinate. Quinolinate + 2 H2O + Orthophosphate <=> Iminoaspartate + Glycerone phosphate (R04292, EC 2.5.1.72). Catalysed by quinolinate synthase: TBXG_002382.
3) Quinolinate => Nicotinate D-ribonucleotide. Nicotinate D-ribonucleotide + Diphosphate + CO2 <=> Quinolinate + 5-Phospho-alpha-D-ribose 1-diphosphate (R03348, EC 2.4.2.19). Catalysed by nicotinate-nucleotide pyrophosphorylase (carboxylating): TBXG_002380.
4) Nicotinate D-ribonucleotide <=> Deamino-NAD+. ATP + Nicotinate D-ribonucleotide <=> Diphosphate + Deamino-NAD+ (R03005, EC 2.7.7.1, 2.7.7.18). Catalysed by nicotinate-nucleotide adenylyltransferase: TBXG_001539; HTH-type transcriptional regulator, transcriptional repressor of NAD biosynthesis genes: TBXG_000214.
5) Deamino-NAD+ => NAD+. ATP + Deamino-NAD+ + L-Glutamine + H2O <=> AMP + Diphosphate + NAD+ + L-Glutamate (R00257, EC 6.3.5.1). Catalysed by NAD+ synthase (glutamine-hydrolysing): TBXG_001520.

[Further reactions]
* Succinate semialdehyde => Succinate. Succinate semialdehyde + NAD+ + H2O <=> Succinate + NADH + H+ (R00713, EC 1.2.1.16). Catalysed by succinate-semialdehyde dehydrogenase / glutarate-semialdehyde dehydrogenase: TBXG_000236, TBXG_002246.
* Succinate semialdehyde => Succinate. Succinate semialdehyde + NADP+ + H2O <=> Succinate + NADPH + H+ (R00714, EC 1.2.1.16, 1.2.1.79). Catalysed by succinate-semialdehyde dehydrogenase / glutarate-semialdehyde dehydrogenase: TBXG_000236, TBXG_002246.
* Nicotinate D-ribonucleotide <=> Nicotinate. Nicotinate D-ribonucleotide + Diphosphate + ADP + Orthophosphate <=> Nicotinate + 5-Phospho-alpha-D-ribose 1-diphosphate + ATP + H2O + H+ (R01724, EC 6.3.4.21). Catalysed by nicotinate phosphoribosyltransferase: TBXG_000575, TBXG_002628.
* Nicotinate D-ribonucleoside <=> Nicotinate. Nicotinate D-ribonucleoside + Orthophosphate <=> Nicotinate + alpha-D-Ribose 1-phosphate + H+ (R02295, EC 2.4.2.1). Catalysed by purine-nucleoside phosphorylase: TBXG_003335.
* Deamino-NAD+ => Nicotinate D-ribonucleotide. Deamino-NAD+ + H2O <=> AMP + Nicotinate D-ribonucleotide (R03004, EC 3.6.1.22, 3.6.1.9). Catalysed by NAD+ diphosphatase: TBXG_003222; nucleoside triphosphate diphosphatase: TBXG_002946.
* NAD+ => Nicotinamide D-ribonucleotide. NAD+ + H2O <=> AMP + Nicotinamide D-ribonucleotide (R00103, EC 3.6.1.22, 3.6.1.9). Catalysed by NAD+ diphosphatase: TBXG_003222; nucleoside triphosphate diphosphatase: TBXG_002946.
* Nicotinamide D-ribonucleotide <=> NAD+. ATP + Nicotinamide D-ribonucleotide <=> Diphosphate + NAD+ (R00137, EC 2.7.7.1, 2.7.7.18). Catalysed by nicotinate-nucleotide adenylyltransferase: TBXG_001539; HTH-type transcriptional regulator, transcriptional repressor of NAD biosynthesis genes: TBXG_000214.
* NAD+ => NADP+. ATP + NAD+ <=> ADP + NADP+ (R00104, EC 2.7.1.23). Catalysed by NAD+ kinase: TBXG_002283.
* NAD+ <=> NADP+. NADPH + NAD+ <=> NADP+ + NADH (R00112, EC 1.6.1.1). Catalysed by NAD(P) transhydrogenase: TBXG_001252.
* NAD+ => Nicotinamide. NAD+ + Histone N6-acetyl-L-lysine + H2O <=> Nicotinamide + Histone-L-lysine + O-Acetyl-ADP-ribose + H+ (R10633, EC 2.3.1.286). Catalysed by NAD-dependent protein deacetylase/lipoamidase: TBXG_002811.
* NAD+ => Nicotinamide. NAD+ + Protein N6-acetyl-L-lysine + H2O <=> Nicotinamide + Protein lysine + O-Acetyl-ADP-ribose + H+ (R10634, EC 2.3.1.286). Catalysed by NAD-dependent protein deacetylase/lipoamidase: TBXG_002811.
* NAD+ <=> NADP+. NADPH + NAD+ + H+ <=> NADP+ + NADH + H+ (R13176, EC 7.1.1.1). Catalysed by proton-translocating NAD(P)+ transhydrogenase subunit alpha: TBXG_000157, TBXG_000158; proton-translocating NAD(P)+ transhydrogenase subunit beta: TBXG_000159.
* Nicotinamide-beta-riboside <=> Nicotinamide. Nicotinamide-beta-riboside + Orthophosphate <=> Nicotinamide + alpha-D-Ribose 1-phosphate (R02294, EC 2.4.2.1). Catalysed by purine-nucleoside phosphorylase: TBXG_003335.
* Nicotinamide-beta-riboside => Nicotinamide D-ribonucleotide. ATP + Nicotinamide-beta-riboside <=> ADP + Nicotinamide D-ribonucleotide (R02324, EC 2.7.1.22). Catalysed by HTH-type transcriptional regulator, transcriptional repressor of NAD biosynthesis genes: TBXG_000214.

[Modules complete in this genome]
* NAD biosynthesis, aspartate => quinolinate => NAD (M00115)
